Reactions with no subsystem in Lactobacillus johnsonii DPC 6026 (part 1 of 2)
Subsystem of Lactobacillus johnsonii DPC 6026 (Tjmoutinho/Lactobacillus), a genome-scale metabolic model of Lactobacillus johnsonii DPC 6026. It holds 247 reactions and 175 genes.

1. N-Acyl-L-aspartate amidohydrolase, EC 3.5.1.15
   H2O + N-Acyl-L-aspartate <=> L-Aspartate + Carboxylic acid  (cytosol)
   Genes: 909954_._3_._peg_._947

2. aminopeptidase, EC 3.4.13.18
   H2O + gly-asp-L <=> Glycine + L-Aspartate  (cytosol)
   Genes: 909954_._3_._peg_._663 or 909954_._3_._peg_._704

3. Gly-Phe aminopeptidase, EC 3.4.11.2
   H2O + Gly-Phe <=> Glycine + L-Phenylalanine  (cytosol)
   Genes: 909954_._3_._peg_._663 or 909954_._3_._peg_._704

4. aminopeptidase, EC 3.4.13.18
   H2O + L-alanylglycine <=> Glycine + L-Alanine  (cytosol)
   Genes: 909954_._3_._peg_._663 or 909954_._3_._peg_._704

5. Gly-Try aminopeptidase, EC 3.4.11.2
   H2O + Gly-Tyr <=> Glycine + L-Tyrosine  (cytosol)
   Genes: 909954_._3_._peg_._663 or 909954_._3_._peg_._704

6. aminopeptidase, EC 3.4.13.18
   H2O + Gly-Gln <=> Glycine + L-Glutamine  (cytosol)
   Genes: 909954_._3_._peg_._663 or 909954_._3_._peg_._704

7. Gly-Cys aminopeptidase, EC 3.4.11.2
   H2O + Gly-Cys <=> Glycine + L-Cysteine  (cytosol)
   Genes: 909954_._3_._peg_._663 or 909954_._3_._peg_._704

8. methionyl aminopeptidase
   H2O + gly-glu-L <=> L-Glutamate + Glycine  (cytosol)
   Genes: 909954_._3_._peg_._663 or 909954_._3_._peg_._704

9. 10-Formyltetrahydrofolate:L-glutamate ligase (ADP-forming), EC 6.3.2.12, 6.3.2.17
   ATP + L-Glutamate + 10-Formyltetrahydrofolate => ADP + Phosphate + H+ + 10-Formyl-THF-L-glutamate  (cytosol)
   Genes: 909954_._3_._peg_._1257 and 909954_._3_._peg_._1257

10. methionyl aminopeptidase
   H2O + ala-L-glu-L <=> L-Glutamate + L-Alanine  (cytosol)
   Genes: 909954_._3_._peg_._663 or 909954_._3_._peg_._704

11. 4-Hydroxy-L-glutamate:2-oxoglutarate aminotransferase, EC 2.6.1.23
   2-Oxoglutarate + 4-Hydroxy-L-glutamate <=> L-Glutamate + 4-Hydroxy-2-oxoglutarate  (cytosol)
   Genes: 909954_._3_._peg_._1299

12. ATP:L-glutamate 1-phosphotransferase, EC 2.7.2.13
   ATP + L-Glutamate + H+ <=> ADP + L-Glutamyl 1-phosphate  (cytosol)
   Genes: 909954_._3_._peg_._1342

13. GramPositiveBiomass auto biomass
   41.2914 ATP + 0.00793966 NAD + 0.00793966 NADP + 0.00793966 CoA + 0.00793966 FAD + 0.00793966 Pyridoxal phosphate + 0.00793966 S-Adenosyl-L-methionine + 0.261005 L-Glutamate + 0.00793966 Heme + 0.00793966 Mn2+ + 0.409331 Glycine + 0.00793966 Zn2+ + 0.267561 L-Alanine + 0.0424026 GTP + 0.323695 L-Lysine + 0.148326 L-Aspartate + 0.00793966 GSH + 0.00793966 Sulfate + 0.193398 L-Arginine + 0.0261242 CTP + 0.261005 L-Glutamine + 0.216753 L-Serine + 0.00793966 TPP + 0.00793966 Cu2+ + 0.113498 L-Methionine + 0.0282247 UTP + 0.00793966 Ca2+ + 0.0544956 L-Tryptophan + 0.176189 L-Phenylalanine + 41.257 H+ + 0.11104 L-Tyrosine + 0.056954 L-Cysteine + 0.00793966 Tetrahydrofolate + 0.00793966 Cl- + 0.34746 L-Leucine + 0.0175296 dATP + 0.00793966 Putrescine + 0.0819482 L-Histidine + 0.161028 L-Proline + 0.148326 L-Asparagine + 0.00793966 Co2+ + 0.307716 L-Valine + 0.186842 L-Threonine + 0.00793966 Calomide + 0.00793966 10-Formyltetrahydrofolate + 0.00793966 K+ + 0.00793966 Riboflavin + 0.00934803 dGTP + 0.00793966 Mg + 0.00793966 Spermidine + 0.270429 L-Isoleucine + 0.00793966 5-Methyltetrahydrofolate + 0.00934803 dCTP + 0.0175296 TTP + 0.00793966 Siroheme + 0.00180606 Bactoprenyl diphosphate + 0.00793966 Fe2+ + 0.00793966 fe3 + 0.00180606 tcam + 0.00793966 ACP + 0.00793966 2-Demethylmenaquinone 8 + 0.00793966 Menaquinone 8 + 0.00858713 phosphatidylethanolamine dioctadecanoyl + 0.00858713 Phosphatidylglycerol dioctadecanoyl + 0.00793966 Ubiquinone-8 + 0.00180606 Peptidoglycan polymer (n subunits) + 0.00180606 glycerol teichoic acid (n=45), linked, unsubstituted + 0.00180606 glycerol teichoic acid (n=45), linked, D-ala substituted + 0.00180606 glycerol teichoic acid (n=45), linked, glucose substituted + 0.00858713 Diisoheptadecanoylphosphatidylethanolamine + 0.00858713 Dianteisoheptadecanoylphosphatidylethanolamine + 0.00858713 Diisoheptadecanoylphosphatidylglycerol + 0.00858713 Dianteisoheptadecanoylphosphatidylglycerol + 0.00180606 Stearoyllipoteichoic acid (n=24), linked, unsubstituted + 0.00180606 Isoheptadecanoyllipoteichoic acid (n=24), linked, unsubstituted + 0.00180606 Anteisoheptadecanoyllipoteichoic acid (n=24), linked, unsubstituted + 0.00180606 Stearoyllipoteichoic acid (n=24), linked, glucose substituted + 0.00180606 Isoheptadecanoyllipoteichoic acid (n=24), linked, glucose substituted + 0.00180606 Anteisoheptadecanoyllipoteichoic acid (n=24), linked, glucose substituted + 0.00180606 Stearoyllipoteichoic acid (n=24), linked, N-acetyl-D-glucosamine + 0.00180606 Isoheptadecanoyllipoteichoic acid (n=24), linked, N-acetyl-D-glucosamine + 0.00180606 Anteisoheptadecanoyllipoteichoic acid (n=24), linked, N-acetyl-D-glucosamine + 0.00180606 Stearoyllipoteichoic acid (n=24), linked, D-alanine substituted + 0.00180606 Isoheptadecanoyllipoteichoic acid (n=24), linked, D-alanine substituted + 0.00180606 Anteisoheptadecanoyllipoteichoic acid (n=24), linked, D-alanine substituted + 0.00858713 Stearoylcardiolipin (B. subtilis) + 0.00858713 Isoheptadecanoylcardiolipin (B. subtilis) + 0.00858713 Anteisoheptadecanoylcardiolipin (B. subtilis) + Protein biosynthesis + DNA replication + RNA transcription => 45.354 H2O + 41.257 ADP + 41.2491 Phosphate + 0.184901 PPi + 0.00793966 Dimethylbenzimidazole + 0.00793966 Cobinamide + Biomass + 0.00793966 apo-ACP + 0.00722423 Peptidoglycan polymer (n-1 subunits)  (cytosol)

14. Peptidoglycan subunit synthesis
   Undecaprenyl-diphospho-N-acetylmuramoyl--N-acetylglucosamine-L-ala-D-glu-meso-2-6-diaminopimeloyl-D-ala-D-ala + Peptidoglycan polymer (n-1 subunits) <=> Bactoprenyl diphosphate + Peptidoglycan polymer (n subunits)  (cytosol)
   Genes: 909954_._3_._peg_._1012 or 909954_._3_._peg_._1486 or 909954_._3_._peg_._515

15. Teichoic acid (glucose substituted) export, EC 3.6.3.40
   Prenol-45n teichoic acid-glucose substituted + Peptidoglycan polymer (n-1 subunits) => H+ + Undecaprenylphosphate + glycerol teichoic acid (n=45), linked, glucose substituted  (cytosol)

16. Teichoic acid (D-alanine substituted) export, EC 3.6.3.40
   Prenol-45n teichoic acid-alanine substituted + Peptidoglycan polymer (n-1 subunits) => H+ + Undecaprenylphosphate + glycerol teichoic acid (n=45), linked, D-ala substituted  (cytosol)

17. Teichoic acid (unsubstituted) export, EC 3.6.3.40
   Prenol-45n teichoic acid + Peptidoglycan polymer (n-1 subunits) => H+ + Undecaprenylphosphate + glycerol teichoic acid (n=45), linked, unsubstituted  (cytosol)

18. methionyl aminopeptidase
   H2O + ala-L-Thr-L <=> L-Alanine + L-Threonine  (cytosol)
   Genes: 909954_._3_._peg_._663 or 909954_._3_._peg_._704

19. aminopeptidase, EC 3.4.13.18
   H2O + Ala-Gln <=> L-Alanine + L-Glutamine  (cytosol)
   Genes: 909954_._3_._peg_._663 or 909954_._3_._peg_._704

20. aminopeptidase, EC 3.4.13.18
   H2O + ala-L-asp-L <=> L-Alanine + L-Aspartate  (cytosol)
   Genes: 909954_._3_._peg_._663 or 909954_._3_._peg_._704

21. aminopeptidase, EC 3.4.13.18
   H2O + Ala-His <=> L-Alanine + L-Histidine  (cytosol)
   Genes: 909954_._3_._peg_._663 or 909954_._3_._peg_._704

22. methionyl aminopeptidase
   H2O + H+ + met-L-ala-L <=> L-Alanine + L-Methionine  (cytosol)
   Genes: 909954_._3_._peg_._663 or 909954_._3_._peg_._704

23. aminopeptidase, EC 3.4.13.18
   H2O + Gly-Met <=> Glycine + L-Methionine  (cytosol)
   Genes: 909954_._3_._peg_._663 or 909954_._3_._peg_._704

24. Gly-Leu aminopeptidase, EC 3.4.11.2
   H2O + Gly-Leu <=> Glycine + L-Leucine  (cytosol)
   Genes: 909954_._3_._peg_._663 or 909954_._3_._peg_._704

25. Glycodeoxycholate amidohydrolase, EC 3.5.1.24
   H2O + Glycodeoxycholate <=> Glycine + Deoxycholate  (cytosol)
   Genes: 909954_._3_._peg_._1541

26. methionyl aminopeptidase
   H2O + gly-asn-L <=> Glycine + L-Asparagine  (cytosol)
   Genes: 909954_._3_._peg_._663 or 909954_._3_._peg_._704

27. Taurodeoxycholate amidohydrolase, EC 3.5.1.24
   H2O + Taurodeoxycholate <=> Taurine + Deoxycholate  (cytosol)
   Genes: 909954_._3_._peg_._1541

28. thiazole phosphate synthesis
   ATP + L-Tyrosine + L-Cysteine + 1-deoxy-D-xylulose5-phosphate => H2O + CO2 + PPi + AMP + L-Alanine + 2 H+ + 4-Methyl-5--2-phosphoethyl-thiazole + 4-Hydroxy-benzylalcohol  (cytosol)
   Genes: 909954_._3_._peg_._1231

29. O-Acylcarnitine acylhydrolase, EC 3.1.1.28
   H2O + O-Acylcarnitine <=> Carboxylic acid + H+ + Carnitine  (cytosol)
   Genes: 909954_._3_._peg_._1388

30. rxn07056, EC 3.5.1.1, 3.5.1.12, 3.5.1.19
   H2O + Amide <=> NH3 + Carboxylic acid  (cytosol)
   Genes: 909954_._3_._peg_._1061 or 909954_._3_._peg_._80 or 909954_._3_._peg_._869

31. isohexadecanoyl-lipoteichoic acid synthesis (n=24), linked, unsubstituted, EC 2.7.8.12
   24 CDPglycerol + Diglucosyl-1,2 diisohexadecanoylglycerol <=> 24 CMP + 24 H+ + Isohexadecanoyllipoteichoic acid (n=24), linked, unsubstituted  (cytosol)
   Genes: 909954_._3_._peg_._1546

32. isohexadecanoyl-lipoteichoic acid synthesis (n=24), unlinked, D-alanine substituted
   24 ATP + 24 D-Alanine + Isohexadecanoyllipoteichoic acid (n=24), linked, unsubstituted => 24 PPi + 24 AMP + 48 H+ + Isohexadecanoyllipoteichoic acid (n=24), linked, D-alanine substituted  (cytosol)
   Genes: 909954_._3_._peg_._1791

33. isohexadecanoyl-lipoteichoic acid synthesis (n=24), linked, glucose substituted, EC 2.4.1.52
   24 UDP-glucose + Isohexadecanoyllipoteichoic acid (n=24), linked, unsubstituted <=> 24 UDP + Isohexadecanoyllipoteichoic acid (n=24), linked, glucose substituted  (cytosol)
   Genes: 909954_._3_._peg_._1554

34. DNA replication
   => DNA replication  (cytosol)
   Genes: (909954_._3_._peg_._1137 or 909954_._3_._peg_._1629) and 909954_._3_._peg_._1 and 909954_._3_._peg_._1038 and 909954_._3_._peg_._1039 and 909954_._3_._peg_._1106 and 909954_._3_._peg_._1123 and 909954_._3_._peg_._1130 and 909954_._3_._peg_._1131 and 909954_._3_._peg_._1454 and 909954_._3_._peg_._1540 and 909954_._3_._peg_._2 and 909954_._3_._peg_._430 and 909954_._3_._peg_._436 and 909954_._3_._peg_._5 and 909954_._3_._peg_._6 and 909954_._3_._peg_._717 and 909954_._3_._peg_._738 and 909954_._3_._peg_._8

35. ATP:D-ribose-5-phosphate 1-phosphotransferase, EC 2.7.1.18
   ATP + H+ + ribose-5-phosphate <=> ADP + Ribose 1,5-bisphosphate  (cytosol)
   Genes: 909954_._3_._peg_._1287

36. isohexadecanoyl-phosphatidate cytidylyltransferase, EC 2.7.7.41
   CTP + 1,2-diisohexadecanoyl-sn-glycerol 3-phosphate <=> PPi + H+ + CDP-1,2-diisohexadecanoylglycerol  (cytosol)
   Genes: 909954_._3_._peg_._772

37. isohexadecanoyl-CDPdiacylglycerol:sn-glycerol-3-phosphate 3-phosphatidyltransferase, EC 2.7.8.5
   Glycerol-3-phosphate + CDP-1,2-diisohexadecanoylglycerol <=> CMP + Diisohexadecanoylphosphatidylglycerophosphate  (cytosol)
   Genes: 909954_._3_._peg_._1378

38. rxn03463, EC 2.4.99.8
   CMP-N-acetylneuraminate + GT1a <=> CMP + H+ + GQ1  (cytosol)
   Genes: 909954_._3_._peg_._711

39. Acylneuraminyl hydrolase, EC 3.2.1.18
   Neu5Ac + GT1b <=> H2O + GQ1  (cytosol)
   Genes: 909954_._3_._peg_._223

40. Lactose galactohydrolase, EC 3.2.1.108, 3.2.1.23
   H2O + LACT <=> D-Glucose + Galactose  (cytosol)
   Genes: 909954_._3_._peg_._1360 or (909954_._3_._peg_._1357 or 909954_._3_._peg_._579) or 909954_._3_._peg_._1361 or (909954_._3_._peg_._1357 or 909954_._3_._peg_._579)

41. Maltodextrin glucosidase (maltopentaose)
   H2O + Maltopentaose <=> D-Glucose + Maltotetraose  (cytosol)
   Genes: 909954_._3_._peg_._240

42. Maltodextrin glucosidase (maltohexaose)
   H2O + Maltohexaose <=> D-Glucose + Maltopentaose  (cytosol)
   Genes: 909954_._3_._peg_._240

43. Maltodextrin glucosidase (maltotetraose)
   H2O + Maltotetraose <=> D-Glucose + Amylotriose  (cytosol)
   Genes: 909954_._3_._peg_._240

44. D-glucose aldose-ketose-isomerase, EC 5.3.1.5
   D-Glucose <=> D-Fructose  (cytosol)
   Genes: 909954_._3_._peg_._1292

45. ATP:D-fructose 6-phosphotransferase, EC 2.7.1.1, 2.7.1.4
   ATP + D-Fructose <=> ADP + H+ + D-fructose-6-phosphate  (cytosol)
   Genes: 909954_._3_._peg_._14

46. ITP:D-fructose-6-phosphate 1-phosphotransferase, EC 2.7.1.11
   ITP + D-fructose-6-phosphate <=> H+ + IDP + D-fructose-1,6-bisphosphate  (cytosol)
   Genes: 909954_._3_._peg_._1836 or 909954_._3_._peg_._1837

47. UTP:D-fructose-6-phosphate 1-phosphotransferase, EC 2.7.1.11
   UTP + D-fructose-6-phosphate <=> UDP + H+ + D-fructose-1,6-bisphosphate  (cytosol)
   Genes: 909954_._3_._peg_._1836 or 909954_._3_._peg_._1837

48. ADP:D-fructose-6-phosphate 1-phosphotransferase, EC 2.7.1.146
   ADP + D-fructose-6-phosphate <=> AMP + 2 H+ + D-fructose-1,6-bisphosphate  (cytosol)
   Genes: 909954_._3_._peg_._639

49. CTP:D-fructose-6-phosphate 1-phosphotransferase, EC 2.7.1.11
   CTP + D-fructose-6-phosphate <=> H+ + CDP + D-fructose-1,6-bisphosphate  (cytosol)
   Genes: 909954_._3_._peg_._1836 or 909954_._3_._peg_._1837

50. D-mannose-6-phosphate aldose-ketose-isomerase, EC 5.3.1.8
   D-mannose-6-phosphate <=> D-fructose-6-phosphate  (cytosol)
   Genes: 909954_._3_._peg_._1298

51. D-glucose-6-phosphate aldose-ketose-isomerase, EC 5.3.1.9
   D-glucose-6-phosphate <=> D-fructose-6-phosphate  (cytosol)
   Genes: 909954_._3_._peg_._1292

52. Maltodextrin glucosidase (maltoheptaose)
   H2O + Maltoheptaose <=> D-Glucose + Maltohexaose  (cytosol)
   Genes: 909954_._3_._peg_._240

53. beta-glucosidase (methyl-alpha-D-glucoside), EC 3.2.1.21
   H2O + alpha-Methyl-D-glucoside <=> D-Glucose + Methanol  (cytosol)
   Genes: 909954_._3_._peg_._223

54. beta-glucosidase, EC 3.2.1.21
   H2O + beta-Methylglucoside <=> D-Glucose + Methanol  (cytosol)
   Genes: 909954_._3_._peg_._223

55. Gal-beta1->3GalNAc-beta1->4Gal-beta1->4Glc-beta1->1'Cer galactohydrolase, EC 3.2.1.23
   H2O + GA1 <=> Galactose + GA2  (cytosol)
   Genes: 909954_._3_._peg_._1357 or 909954_._3_._peg_._579

56. rxn06752, EC 3.2.1.18
   H2O + GM2 <=> Neu5Ac + GA2  (cytosol)
   Genes: 909954_._3_._peg_._223

57. rxn06394, EC 3.2.1.18
   Neu5Ac + LacCer <=> H2O + GM3  (cytosol)
   Genes: 909954_._3_._peg_._223

58. rxn03467, EC 3.2.1.18
   H2O + GT1b <=> Neu5Ac + GD1b  (cytosol)
   Genes: 909954_._3_._peg_._223

59. rxn06760, EC 3.2.1.18
   Neu5Ac + GM1 <=> H2O + GD1a  (cytosol)
   Genes: 909954_._3_._peg_._223

60. rxn03185, EC 2.4.99.8
   CMP-N-acetylneuraminate + GD1a <=> CMP + H+ + GT1b  (cytosol)
   Genes: 909954_._3_._peg_._711

61. rxn06759, EC 2.4.99.8
   CMP-N-acetylneuraminate + GM1 <=> CMP + H+ + GD1b  (cytosol)
   Genes: 909954_._3_._peg_._711

62. ATP:nucleoside-phosphate phosphotransferase, EC 2.7.4.4
   ATP + Nucleoside phosphate <=> ADP + NDP  (cytosol)
   Genes: 909954_._3_._peg_._715

63. CDP-diacylglycerol synthetase (n-C14:1), EC 2.7.7.41
   CTP + 1,2-ditetradec-7-enoyl-sn-glycerol 3-phosphate <=> PPi + H+ + CDP-1,2-ditetradec-7-enoylglycerol  (cytosol)
   Genes: 909954_._3_._peg_._772

64. Phosphatidylglycerol synthase (n-C14:1), EC 2.7.8.5
   Glycerol-3-phosphate + CDP-1,2-ditetradec-7-enoylglycerol <=> CMP + Phosphatidylglycerophosphate ditetradec-7-enoyl  (cytosol)
   Genes: 909954_._3_._peg_._1378

65. Glycerophosphodiester phosphodiesterase (Glycerophosphoglycerol), EC 3.1.4.46
   H2O + Glycerophosphoglycerol <=> H+ + Glycerol-3-phosphate + Glycerol  (cytosol)
   Genes: 909954_._3_._peg_._1751 or 909954_._3_._peg_._517

66. isopentadecanoyl-CDPdiacylglycerol:sn-glycerol-3-phosphate 3-phosphatidyltransferase, EC 2.7.8.5
   Glycerol-3-phosphate + CDP-1,2-diisopentadecanoylglycerol <=> CMP + Diisopentadecanoylphosphatidylglycerophosphate  (cytosol)
   Genes: 909954_._3_._peg_._1378

67. anteisopentadecanoyl-CDPdiacylglycerol:sn-glycerol-3-phosphate 3-phosphatidyltransferase, EC 2.7.8.5
   Glycerol-3-phosphate + CDP-1,2-dianteisopentadecanoylglycerol <=> CMP + Dianteisopentadecanoylphosphatidylglycerophosphate  (cytosol)
   Genes: 909954_._3_._peg_._1378

68. Phosphatidylglycerol synthase (n-C16:0), EC 2.7.8.5
   Glycerol-3-phosphate + CDP-1,2-dihexadecanoylglycerol <=> CMP + Phosphatidylglycerophosphate dihexadecanoyl  (cytosol)
   Genes: 909954_._3_._peg_._1378

69. Phosphatidylglycerol synthase (n-C18:1), EC 2.7.8.5
   Glycerol-3-phosphate + CDP-1,2-dioctadec-11-enoylglycerol <=> CMP + Phosphatidylglycerophosphate dioctadec-11-enoyl  (cytosol)
   Genes: 909954_._3_._peg_._1378

70. Phosphatidylglycerol synthase (n-C18:0), EC 2.7.8.5
   Glycerol-3-phosphate + CDP-1,2-dioctadecanoylglycerol <=> CMP + Phosphatidylglycerophosphate dioctadecanoyl  (cytosol)
   Genes: 909954_._3_._peg_._1378

71. anteisoheptadecanoyl-CDPdiacylglycerol:sn-glycerol-3-phosphate 3-phosphatidyltransferase, EC 2.7.8.5
   Glycerol-3-phosphate + CDP-1,2-dianteisoheptadecanoylglycerol <=> CMP + Dianteisoheptadecanoylphosphatidylglycerophosphate  (cytosol)
   Genes: 909954_._3_._peg_._1378

72. anteisoheptadecanoyl-Phosphatidylglycerophosphate phosphohydrolase, EC 3.1.3.27
   H2O + Dianteisoheptadecanoylphosphatidylglycerophosphate => Phosphate + H+ + Dianteisoheptadecanoylphosphatidylglycerol  (cytosol)

73. anteisoheptadecanoyl-cardiolipin synthase
   2 Dianteisoheptadecanoylphosphatidylglycerol => Glycerol + Anteisoheptadecanoylcardiolipin (B. subtilis)  (cytosol)

74. Phosphatidylglycerol synthase (n-C14:0), EC 2.7.8.5
   Glycerol-3-phosphate + CDP-1,2-ditetradecanoylglycerol <=> CMP + Phosphatidylglycerophosphate ditetradecanoyl  (cytosol)
   Genes: 909954_._3_._peg_._1378

75. isoheptadecanoyl-CDPdiacylglycerol:sn-glycerol-3-phosphate 3-phosphatidyltransferase, EC 2.7.8.5
   Glycerol-3-phosphate + CDP-1,2-diisoheptadecanoylglycerol <=> CMP + Diisoheptadecanoylphosphatidylglycerophosphate  (cytosol)
   Genes: 909954_._3_._peg_._1378

76. isoheptadecanoyl-Phosphatidylglycerophosphate phosphohydrolase, EC 3.1.3.27
   H2O + Diisoheptadecanoylphosphatidylglycerophosphate => Phosphate + H+ + Diisoheptadecanoylphosphatidylglycerol  (cytosol)

77. isoheptadecanoyl-cardiolipin synthase
   2 Diisoheptadecanoylphosphatidylglycerol => Glycerol + Isoheptadecanoylcardiolipin (B. subtilis)  (cytosol)

78. isotetradecanoyl-CDPdiacylglycerol:sn-glycerol-3-phosphate 3-phosphatidyltransferase, EC 2.7.8.5
   Glycerol-3-phosphate + CDP-1,2-diisotetradecanoylglycerol <=> CMP + Diisotetradecanoylphosphatidylglycerophosphate  (cytosol)
   Genes: 909954_._3_._peg_._1378

79. Phosphatidylglycerol synthase (n-C12:0), EC 2.7.8.5
   Glycerol-3-phosphate + CDP-1,2-didodecanoylglycerol <=> CMP + Phosphatidylglycerophosphate didodecanoyl  (cytosol)
   Genes: 909954_._3_._peg_._1378

80. Phosphatidylglycerol synthase (n-C16:1), EC 2.7.8.5
   Glycerol-3-phosphate + CDP-1,2-dihexadec-9-enoylglycerol <=> CMP + Phosphatidylglycerophosphate dihexadec-9-enoyl  (cytosol)
   Genes: 909954_._3_._peg_._1378

81. anteisoheptadecanoyl-glycerol-3-phosphate O-acyltransferase, EC 2.3.1.15
   Glycerol-3-phosphate + fa12coa => CoA + 1-anteisoheptadecanoyl-sn-glycerol 3-phosphate  (cytosol)

82. anteisoheptadecanoyl-1-acylglycerol-3-phosphate O-acyltransferase, EC 2.3.1.51
   fa12coa + 1-anteisoheptadecanoyl-sn-glycerol 3-phosphate => CoA + H+ + 1,2-dianteisoheptadecanoyl-sn-glycerol 3-phosphate  (cytosol)

83. anteisoheptadecanoyl-phosphatidate cytidylyltransferase, EC 2.7.7.41
   CTP + 1,2-dianteisoheptadecanoyl-sn-glycerol 3-phosphate <=> PPi + H+ + CDP-1,2-dianteisoheptadecanoylglycerol  (cytosol)
   Genes: 909954_._3_._peg_._772

84. anteisoheptadecanoyl-CDPdiacylglycerol-serine O-phosphatidyltransferase, EC 2.7.8.8
   L-Serine + CDP-1,2-dianteisoheptadecanoylglycerol => CMP + 2 H+ + Dianteisoheptadecanoylphosphatidylserine  (cytosol)

85. anteisoheptadecanoyl-phosphatidylserine decarboxylase, EC 4.1.1.65
   2 H+ + Dianteisoheptadecanoylphosphatidylserine => CO2 + Dianteisoheptadecanoylphosphatidylethanolamine  (cytosol)

86. anteisoheptadecanoyl-Diacylglycerol kinase, EC 2.7.1.107
   ADP + 1,2-dianteisoheptadecanoyl-sn-glycerol 3-phosphate => ATP + 1,2-Dianteisoheptadecanoyl-sn-glycerol  (cytosol)

87. anteisoheptadecanoyl-UDP-glucosyltransferase (monoglucosyl)
   UDP-glucose + 1,2-Dianteisoheptadecanoyl-sn-glycerol => UDP + Monoglucosyl-1,2 dianteisoheptadecanoylglycerol  (cytosol)

88. anteisoheptadecanoyl-UDP-glucosyltransferase (diglucosyl)
   UDP-glucose + Monoglucosyl-1,2 dianteisoheptadecanoylglycerol => UDP + Diglucosyl-1,2 dianteisoheptadecanoylglycerol  (cytosol)

89. anteisoheptadecanoyl-lipoteichoic acid synthesis (n=24), linked, unsubstituted, EC 2.7.8.12
   24 CDPglycerol + Diglucosyl-1,2 dianteisoheptadecanoylglycerol <=> 24 CMP + 24 H+ + Anteisoheptadecanoyllipoteichoic acid (n=24), linked, unsubstituted  (cytosol)
   Genes: 909954_._3_._peg_._1546

90. anteisoheptadecanoyl-lipoteichoic acid synthesis (n=24), linked, glucose substituted, EC 2.4.1.52
   24 UDP-glucose + Anteisoheptadecanoyllipoteichoic acid (n=24), linked, unsubstituted <=> 24 UDP + Anteisoheptadecanoyllipoteichoic acid (n=24), linked, glucose substituted  (cytosol)
   Genes: 909954_._3_._peg_._1554

91. anteisoheptadecanoyl-lipoteichoic acid synthesis (n=24), unlinked, D-alanine substituted
   24 ATP + 24 D-Alanine + Anteisoheptadecanoyllipoteichoic acid (n=24), linked, unsubstituted => 24 PPi + 24 AMP + 48 H+ + Anteisoheptadecanoyllipoteichoic acid (n=24), linked, D-alanine substituted  (cytosol)
   Genes: 909954_._3_._peg_._1791

92. anteisoheptadecanoyl-lipoteichoic acid synthesis (n=24), linked, N-acetylglucosamine substituted, EC 2.7.8.-
   24 UDP-N-acetylglucosamine + Anteisoheptadecanoyllipoteichoic acid (n=24), linked, unsubstituted => 24 UDP + Anteisoheptadecanoyllipoteichoic acid (n=24), linked, N-acetyl-D-glucosamine  (cytosol)

93. isoheptadecanoyl-glycerol-3-phosphate O-acyltransferase, EC 2.3.1.15
   Glycerol-3-phosphate + fa11coa => CoA + 1-isoheptadecanoyl-sn-glycerol 3-phosphate  (cytosol)

94. isoheptadecanoyl-1-acylglycerol-3-phosphate O-acyltransferase, EC 2.3.1.51
   fa11coa + 1-isoheptadecanoyl-sn-glycerol 3-phosphate => CoA + H+ + 1,2-diisoheptadecanoyl-sn-glycerol 3-phosphate  (cytosol)

95. isoheptadecanoyl-phosphatidate cytidylyltransferase, EC 2.7.7.41
   CTP + 1,2-diisoheptadecanoyl-sn-glycerol 3-phosphate <=> PPi + H+ + CDP-1,2-diisoheptadecanoylglycerol  (cytosol)
   Genes: 909954_._3_._peg_._772

96. isoheptadecanoyl-CDPdiacylglycerol-serine O-phosphatidyltransferase, EC 2.7.8.8
   L-Serine + CDP-1,2-diisoheptadecanoylglycerol => CMP + 2 H+ + Diisoheptadecanoylphosphatidylserine  (cytosol)

97. isoheptadecanoyl-phosphatidylserine decarboxylase, EC 4.1.1.65
   2 H+ + Diisoheptadecanoylphosphatidylserine => CO2 + Diisoheptadecanoylphosphatidylethanolamine  (cytosol)

98. isoheptadecanoyl-Diacylglycerol kinase, EC 2.7.1.107
   ADP + 1,2-diisoheptadecanoyl-sn-glycerol 3-phosphate => ATP + 1,2-Diisoheptadecanoyl-sn-glycerol  (cytosol)

99. isoheptadecanoyl-UDP-glucosyltransferase (monoglucosyl)
   UDP-glucose + 1,2-Diisoheptadecanoyl-sn-glycerol => UDP + Monoglucosyl-1,2 diisoheptadecanoylglycerol  (cytosol)

100. isoheptadecanoyl-UDP-glucosyltransferase (diglucosyl)
   UDP-glucose + Monoglucosyl-1,2 diisoheptadecanoylglycerol => UDP + Diglucosyl-1,2 diisoheptadecanoylglycerol  (cytosol)

101. isoheptadecanoyl-lipoteichoic acid synthesis (n=24), linked, unsubstituted, EC 2.7.8.12
   24 CDPglycerol + Diglucosyl-1,2 diisoheptadecanoylglycerol <=> 24 CMP + 24 H+ + Isoheptadecanoyllipoteichoic acid (n=24), linked, unsubstituted  (cytosol)
   Genes: 909954_._3_._peg_._1546

102. isoheptadecanoyl-lipoteichoic acid synthesis (n=24), linked, glucose substituted, EC 2.4.1.52
   24 UDP-glucose + Isoheptadecanoyllipoteichoic acid (n=24), linked, unsubstituted <=> 24 UDP + Isoheptadecanoyllipoteichoic acid (n=24), linked, glucose substituted  (cytosol)
   Genes: 909954_._3_._peg_._1554

103. isoheptadecanoyl-lipoteichoic acid synthesis (n=24), unlinked, D-alanine substituted
   24 ATP + 24 D-Alanine + Isoheptadecanoyllipoteichoic acid (n=24), linked, unsubstituted => 24 PPi + 24 AMP + 48 H+ + Isoheptadecanoyllipoteichoic acid (n=24), linked, D-alanine substituted  (cytosol)
   Genes: 909954_._3_._peg_._1791

104. isoheptadecanoyl-lipoteichoic acid synthesis (n=24), linked, N-acetylglucosamine substituted, EC 2.7.8.-
   24 UDP-N-acetylglucosamine + Isoheptadecanoyllipoteichoic acid (n=24), linked, unsubstituted => 24 UDP + Isoheptadecanoyllipoteichoic acid (n=24), linked, N-acetyl-D-glucosamine  (cytosol)

105. Lysophospholipase L2 (2-acylglycerophosphotidate, n-C18:0), EC 3.1.1.5
   2 H+ + Glycerol-3-phosphate + ocdca => H2O + 2-octadecanoyl-sn-glycerol 3-phosphate  (cytosol)

106. Phospholipase A1 (phosphatidate, n-C18:0) (periplasm), EC 3.1.1.32
   H+ + ocdca + 2-octadecanoyl-sn-glycerol 3-phosphate => H2O + 1,2-dioctadecanoyl-sn-glycerol 3-phosphate  (cytosol)

107. CDP-diacylglycerol synthetase (n-C18:0), EC 2.7.7.41
   CTP + 1,2-dioctadecanoyl-sn-glycerol 3-phosphate <=> PPi + H+ + CDP-1,2-dioctadecanoylglycerol  (cytosol)
   Genes: 909954_._3_._peg_._772

108. diacylglycerol kinase (n-C18:0), EC 2.7.1.107
   ADP + 1,2-dioctadecanoyl-sn-glycerol 3-phosphate => ATP + 1,2-Diacyl-sn-glycerol dioctadecanoyl  (cytosol)

109. stearoyl-UDP-glucosyltransferase (monoglucosyl)
   UDP-glucose + 1,2-Diacyl-sn-glycerol dioctadecanoyl => UDP + Monoglucosyl-1,2 distearoylglycerol  (cytosol)

110. stearoyl-UDP-glucosyltransferase (diglucosyl)
   UDP-glucose + Monoglucosyl-1,2 distearoylglycerol => UDP + Diglucosyl-1,2 distearoylglycerol  (cytosol)

111. stearoyl-lipoteichoic acid synthesis (n=24), linked, unsubstituted, EC 2.7.8.12
   24 CDPglycerol + Diglucosyl-1,2 distearoylglycerol <=> 24 CMP + 24 H+ + Stearoyllipoteichoic acid (n=24), linked, unsubstituted  (cytosol)
   Genes: 909954_._3_._peg_._1546

112. stearoyl-lipoteichoic acid synthesis (n=24), linked, glucose substituted, EC 2.4.1.52
   24 UDP-glucose + Stearoyllipoteichoic acid (n=24), linked, unsubstituted <=> 24 UDP + Stearoyllipoteichoic acid (n=24), linked, glucose substituted  (cytosol)
   Genes: 909954_._3_._peg_._1554

113. stearoyl-lipoteichoic acid synthesis (n=24), unlinked, D-alanine substituted
   24 ATP + 24 D-Alanine + Stearoyllipoteichoic acid (n=24), linked, unsubstituted => 24 PPi + 24 AMP + 48 H+ + Stearoyllipoteichoic acid (n=24), linked, D-alanine substituted  (cytosol)
   Genes: 909954_._3_._peg_._1791

114. stearoyl-lipoteichoic acid synthesis (n=24), linked, N-acetylglucosamine substituted, EC 2.7.8.-
   24 UDP-N-acetylglucosamine + Stearoyllipoteichoic acid (n=24), linked, unsubstituted => 24 UDP + Stearoyllipoteichoic acid (n=24), linked, N-acetyl-D-glucosamine  (cytosol)

115. NADH dehydrogenase (menaquinone-8 & 0 protons), EC 1.6.5.3
   NADH + H+ + Menaquinone 8 => NAD + Menaquinol 8  (cytosol)
   Genes: 909954_._3_._peg_._954

116. quinone reductase, EC 1.6.5.2, 1.6.5.3
   NADH + H+ + 2-Demethylmenaquinone 8 => NAD + 2-Demethylmenaquinol 8  (cytosol)
   Genes: 909954_._3_._peg_._954

117. rxn02687, EC 1.1.1.379, 1.2.1.-
   NAD + (R)-Mandelate <=> NADH + H+ + Benzoylformate  (cytosol)
   Genes: 909954_._3_._peg_._1071

118. 2-Aryl-2-methylmalonate carboxy-lyase, EC 4.1.1.76
   H+ + 2-Aryl-2-methylmalonate <=> CO2 + 2-Arylpropionate  (cytosol)
   Genes: 909954_._3_._peg_._284

119. ATP:sedoheptulose 1-phosphotransferase, EC 2.7.1.3
   ATP + Volemulose <=> ADP + Sedoheptulose 1-phosphate  (cytosol)
   Genes: 909954_._3_._peg_._1658

120. reduced-riboflavin:NAD+ oxidoreductase, EC 1.5.1.30, 1.5.1.41
   NADH + 2 H+ + Riboflavin <=> NAD + Reduced riboflavin  (cytosol)
   Genes: 909954_._3_._peg_._708 or 909954_._3_._peg_._992

121. NAD kinase (dTTP), EC 2.7.1.23
   NAD + TTP <=> NADP + H+ + dTDP  (cytosol)
   Genes: 909954_._3_._peg_._1392